Pathway: Metabolic pathways - Stutzerimonas balearica (part 6 of 8)
KEGG pathway pbm01100
Organism: Stutzerimonas balearica (Prokaryotes > Bacteria > other Gammaproteobacteria > Stutzerimonas)
Genes are placed on KEGG's reference pathway by orthology. The organism may not use every step.

Further reactions:
  L-Serine <=> Pyruvate. L-Serine <=> Pyruvate + Ammonia (R00220, EC 4.3.1.17, 4.3.1.19). Catalysed by L-serine dehydratase: CL52_17015; threonine dehydratase: CL52_01865.
  8-Amino-7-(carboxyamino)nonanoate <=> Dethiobiotin. 8-Amino-7-(carboxyamino)nonanoate + ATP <=> Dethiobiotin + ADP + Orthophosphate (R12934, EC 6.3.3.3). Catalysed by dethiobiotin synthetase: CL52_18555.
  CDP-4-dehydro-6-deoxy-D-glucose <=> CDP-4-dehydro-3,6-dideoxy-D-glucose. CDP-4-dehydro-3,6-dideoxy-D-glucose + NAD+ + H2O <=> CDP-4-dehydro-6-deoxy-D-glucose + NADH + H+ (R03391, EC 1.17.1.1). Catalysed by CDP-4-dehydro-6-deoxyglucose reductase, E3: CL52_02560.
  CDP-4-dehydro-6-deoxy-D-glucose <=> CDP-4-dehydro-3,6-dideoxy-D-glucose. CDP-4-dehydro-3,6-dideoxy-D-glucose + NADP+ + H2O <=> CDP-4-dehydro-6-deoxy-D-glucose + NADPH + H+ (R03392, EC 1.17.1.1). Catalysed by CDP-4-dehydro-6-deoxyglucose reductase, E3: CL52_02560.
  L-Histidine <=> Hercynine. L-Histidine + 3 S-Adenosyl-L-methionine + H+ <=> Hercynine + 3 S-Adenosyl-L-homocysteine (R01169, EC 2.1.1.44). Catalysed by L-histidine Nalpha-methyltransferase: CL52_11115.
  S-Adenosyl-L-homocysteine <=> L-Homocysteine. S-Adenosyl-L-homocysteine + H2O <=> Adenosine + L-Homocysteine (R00192, EC 3.13.2.1). Catalysed by adenosylhomocysteinase: CL52_18900.
  1D-myo-Inositol 3-phosphate <=> myo-Inositol. 1D-myo-Inositol 3-phosphate + H2O <=> myo-Inositol + Orthophosphate (R01187, EC 3.1.3.25). Catalysed by myo-inositol-1(or 4)-monophosphatase: CL52_05990, CL52_12765.
  L-Arginine <=> Agmatine. L-Arginine <=> Agmatine + CO2 (R00566, EC 4.1.1.19). Catalysed by arginine decarboxylase: CL52_09140; arginine decarboxylase: CL52_04160.
  gamma-L-Glutamylputrescine <=> gamma-Glutamyl-gamma-aminobutyraldehyde. gamma-L-Glutamylputrescine + H2O + Oxygen <=> gamma-Glutamyl-gamma-aminobutyraldehyde + Ammonia + Hydrogen peroxide (R07415, EC 1.4.3.-). Catalysed by gamma-glutamylputrescine oxidase: CL52_02220, CL52_11210.
  (S)-Malate <=> Pyruvate + CO2. (S)-Malate + NADP+ <=> Pyruvate + CO2 + NADPH + H+ (R00216, EC 1.1.1.40). Catalysed by malate dehydrogenase (oxaloacetate-decarboxylating)(NADP+): CL52_02600.
  sn-Glycerol 3-phosphate <=> 1-Acyl-sn-glycerol 3-phosphate. sn-Glycerol 3-phosphate + Acyl-CoA <=> 1-Acyl-sn-glycerol 3-phosphate + CoA (R00851, EC 2.3.1.15). Catalysed by glycerol-3-phosphate O-acyltransferase: CL52_06460.
  1-Acyl-sn-glycerol 3-phosphate <=> Phosphatidate. Phosphatidate + CoA <=> 1-Acyl-sn-glycerol 3-phosphate + Acyl-CoA (R02241, EC 2.3.1.51). Catalysed by 1-acyl-sn-glycerol-3-phosphate acyltransferase: CL52_00035.
  (S)-1-Pyrroline-5-carboxylate <=> L-Proline. L-Proline + NAD+ <=> (S)-1-Pyrroline-5-carboxylate + NADH + H+ (R01248, EC 1.5.1.2). Catalysed by pyrroline-5-carboxylate reductase: CL52_19060.
  Prephenate <=> 3-(4-Hydroxyphenyl)pyruvate. Prephenate + NAD+ <=> 3-(4-Hydroxyphenyl)pyruvate + CO2 + NADH + H+ (R01728, EC 1.3.1.12). Catalysed by cyclohexadieny/prephenate dehydrogenase / 3-phosphoshikimate 1-carboxyvinyltransferase: CL52_07885.
  Succinate semialdehyde <=> Succinate. Succinate semialdehyde + NAD+ + H2O <=> Succinate + NADH + H+ (R00713, EC 1.2.1.16). Catalysed by succinate-semialdehyde dehydrogenase / glutarate-semialdehyde dehydrogenase: gabD.
  Succinate semialdehyde <=> Succinate. Succinate semialdehyde + NADP+ + H2O <=> Succinate + NADPH + H+ (R00714, EC 1.2.1.16, 1.2.1.79). Catalysed by succinate-semialdehyde dehydrogenase / glutarate-semialdehyde dehydrogenase: gabD.
  Siroheme <=> 12,18-Didecarboxysiroheme. Siroheme <=> 12,18-Didecarboxysiroheme + 2 CO2 (R12000, EC 4.1.1.111). Catalysed by siroheme decarboxylase: CL52_16850, CL52_16855, CL52_16860, CL52_16865.
  L-Arogenate <=> L-Phenylalanine. L-Arogenate <=> L-Phenylalanine + H2O + CO2 (R00691, EC 4.2.1.51). Catalysed by chorismate mutase / prephenate dehydratase: CL52_07875.
  L-Ornithine <=> Putrescine. L-Ornithine <=> Putrescine + CO2 (R00670, EC 4.1.1.17). Catalysed by ornithine decarboxylase: CL52_04250.
  Nitrite <=> Ammonia. Ammonia + 3 NADP+ + 2 H2O <=> Nitrite + 3 NADPH + 3 H+ (R00789, EC 1.7.1.4). Catalysed by nitrite reductase [NAD(P)H] large subunit: CL52_11375.
  Thiosulfate <=> Tetrathionate. 2 Thiosulfate + 2 Ferricytochrome c <=> Tetrathionate + 2 Ferrocytochrome c (R00029, EC 1.8.2.2). Catalysed by thiosulfate dehydrogenase: CL52_14020.
  Hexadecanoic acid <=> Palmitoyl-CoA. ATP + Hexadecanoic acid + CoA <=> AMP + Palmitoyl-CoA + Diphosphate (R01280, EC 6.2.1.3). Catalysed by long-chain-fatty-acid---CoA ligase: CL52_03770, CL52_14405, CL52_14410.
  Ubiquinone + NADH + H+ => Ubiquinol + NAD+. Ubiquinone + NADH + H+ + 4 H+ <=> Ubiquinol + NAD+ + 4 H+ (R11945, EC 7.1.1.2). Catalysed by NADH-quinone oxidoreductase subunit A: CL52_11120, CL52_11400; NADH-quinone oxidoreductase subunit B: CL52_11405; NADH-quinone oxidoreductase subunit E: CL52_11415; NADH-quinone oxidoreductase subunit F: CL52_11420; NADH-quinone oxidoreductase subunit G: CL52_11425; NADH-quinone oxidoreductase subunit H: CL52_11130, CL52_11430; NADH-quinone oxidoreductase subunit I: CL52_11435; NADH-quinone oxidoreductase subunit J: CL52_11135, CL52_11440; NADH-quinone oxidoreductase subunit K: CL52_11445; NADH-quinone oxidoreductase subunit L: CL52_11145, CL52_11450; NADH-quinone oxidoreductase subunit M: CL52_11150, CL52_11455; NADH-quinone oxidoreductase subunit N: CL52_11155, CL52_11460; NAD(P)H-quinone oxidoreductase subunit 4L: CL52_11140; NADH-quinone oxidoreductase subunit C/D: CL52_11410.
  D-Ribose 5-phosphate <=> 5-Phospho-alpha-D-ribose 1-diphosphate. ATP + D-Ribose 5-phosphate <=> AMP + 5-Phospho-alpha-D-ribose 1-diphosphate (R01049, EC 2.7.6.1). Catalysed by ribose-phosphate pyrophosphokinase: CL52_03295, CL52_05110, CL52_17160.
  Thiosulfate <=> Sulfate. Thiosulfate + 5 H2O + 8 Ferricytochrome c <=> 2 Sulfate + 8 Ferrocytochrome c + 10 H+ (R10151). Catalysed by sulfur-oxidizing protein SoxY: CL52_09730.
  Salicylate <=> 2,5-Dihydroxybenzoate. Salicylate + NADH + Oxygen + H+ <=> 2,5-Dihydroxybenzoate + NAD+ + H2O (R07709, EC 1.14.13.172). Catalysed by naphthalene 1,2-dioxygenase ferredoxin component: CL52_14605; naphthalene 1,2-dioxygenase ferredoxin reductase component: CL52_14600.
  Salicylate <=> 2,5-Dihydroxybenzoate. Salicylate + NADPH + Oxygen + H+ <=> 2,5-Dihydroxybenzoate + NADP+ + H2O (R07710, EC 1.14.13.172). Catalysed by naphthalene 1,2-dioxygenase ferredoxin component: CL52_14605; naphthalene 1,2-dioxygenase ferredoxin reductase component: CL52_14600.
  2-Oxoadipate <=> Glutaryl-CoA. 2-Oxoadipate + CoA + NAD+ <=> Glutaryl-CoA + CO2 + NADH + H+ (R01933, EC 1.2.1.-). Catalysed by dihydrolipoyl dehydrogenase: CL52_08290; 2-oxoglutarate dehydrogenase E2 component (dihydrolipoamide succinyltransferase): CL52_08285.
  3-Dehydroshikimate <=> 3,4-Dihydroxybenzoate. 3-Dehydroshikimate <=> 3,4-Dihydroxybenzoate + H2O (R01627, EC 4.2.1.118). Catalysed by 3-dehydroshikimate dehydratase: CL52_19705.
  Malonyl-[acyl-carrier protein] + Hexadecanoyl-[acp] <=> 3-Oxostearoyl-[acp]. Hexadecanoyl-[acp] + Malonyl-[acyl-carrier protein] <=> 3-Oxostearoyl-[acp] + Acyl-carrier protein + CO2 (R07762, EC 2.3.1.179, 2.3.1.41). Catalysed by 3-oxoacyl-[acyl-carrier-protein] synthase I: CL52_08370; 3-oxoacyl-[acyl-carrier-protein] synthase II: CL52_07320.
  3-Oxostearoyl-[acp] <=> (3R)-3-Hydroxyoctadecanoyl-[acyl-carrier protein]. 3-Oxostearoyl-[acp] + NADPH + H+ <=> (3R)-3-Hydroxyoctadecanoyl-[acyl-carrier protein] + NADP+ (R07763, EC 1.1.1.100). Catalysed by 3-oxoacyl-[acyl-carrier protein] reductase: CL52_00660, fabG.
  (3R)-3-Hydroxyoctadecanoyl-[acyl-carrier protein] <=> (2E)-Octadecenoyl-[acp]. (3R)-3-Hydroxyoctadecanoyl-[acyl-carrier protein] <=> (2E)-Octadecenoyl-[acp] + H2O (R07764, EC 2.3.1.-, 4.2.1.-). Catalysed by 3-hydroxyacyl-[acyl-carrier-protein] dehydratase: CL52_12950.
  (2E)-Octadecenoyl-[acp] <=> Octadecanoyl-[acyl-carrier protein]. (2E)-Octadecenoyl-[acp] + NADH + H+ <=> Octadecanoyl-[acyl-carrier protein] + NAD+ (R07765, EC 1.3.1.9). Catalysed by enoyl-[acyl-carrier protein] reductase I: CL52_08895.
  Retinol <=> Retinal. Retinol + NAD+ <=> Retinal + NADH + H+ (R02124, EC 1.1.1.1). Catalysed by S-(hydroxymethyl)glutathione dehydrogenase / alcohol dehydrogenase: CL52_10505, CL52_12870; alcohol dehydrogenase, propanol-preferring: CL52_00760, CL52_17355.
  CoA <=> Acyl-carrier protein. CoA + Apo-[acyl-carrier protein] <=> Adenosine 3',5'-bisphosphate + Acyl-carrier protein (R01625, EC 2.7.8.7). Catalysed by enterobactin synthetase component D / holo-[acyl-carrier protein] synthase: CL52_10875.
  Acyl-carrier protein <=> Pantetheine 4'-phosphate. Acyl-carrier protein + H2O <=> Pantetheine 4'-phosphate + Apo-[acyl-carrier protein] (R01623, EC 3.1.4.14). Catalysed by acyl carrier protein phosphodiesterase: CL52_15700.
  Pantetheine 4'-phosphate <=> Dephospho-CoA. Dephospho-CoA + H2O <=> Pantetheine 4'-phosphate + AMP (R03036, EC 3.6.1.9). Catalysed by nucleoside triphosphate diphosphatase: CL52_07075.
  Acetoacetyl-CoA <=> Acetoacetate. Succinyl-CoA + Acetoacetate <=> Succinate + Acetoacetyl-CoA (R00410, EC 2.8.3.5). Catalysed by 3-oxoacid CoA-transferase subunit A: CL52_19640; 3-oxoacid CoA-transferase subunit B: CL52_19645.
  Acetoacetyl-CoA <=> (S)-3-Hydroxybutanoyl-CoA. (S)-3-Hydroxybutanoyl-CoA + NADP+ <=> Acetoacetyl-CoA + NADPH + H+ (R01976, EC 1.1.1.157). Catalysed by 3-hydroxybutyryl-CoA dehydrogenase: CL52_02195.
  (S)-3-Hydroxybutanoyl-CoA <=> (R)-3-Hydroxybutanoyl-CoA (R03276, EC 5.1.2.3). Catalysed by 3-hydroxyacyl-CoA dehydrogenase / enoyl-CoA hydratase / 3-hydroxybutyryl-CoA epimerase / enoyl-CoA isomerase: fadB.
  3-Oxopropanoate <=> beta-Alanine. L-Alanine + 3-Oxopropanoate <=> Pyruvate + beta-Alanine (R00907, EC 2.6.1.18). Catalysed by beta-alanine--pyruvate transaminase: CL52_00875.
  Propanoyl-CoA <=> Propanoyl phosphate. Propanoyl-CoA + Orthophosphate <=> Propanoyl phosphate + CoA (R00921, EC 2.3.1.8). Catalysed by phosphate acetyltransferase: CL52_15765.
  Propanoyl-CoA <=> 2-Methylacetoacetyl-CoA. Propanoyl-CoA + Acetyl-CoA <=> CoA + 2-Methylacetoacetyl-CoA (R00927, EC 2.3.1.16). Catalysed by acetyl-CoA acyltransferase: CL52_10865, fadA.
  Fumarate <=> L-Aspartate. L-Aspartate <=> Fumarate + Ammonia (R00490, EC 4.3.1.1). Catalysed by aspartate ammonia-lyase: aspA (CL52_19720).
  L-Glutamate <=> L-Glutamine. L-Glutamine + H2O <=> L-Glutamate + Ammonia (R00256, EC 3.5.1.2, 6.3.5.5). Catalysed by glutaminase: CL52_19765; carbamoyl-phosphate synthase large subunit: carB; carbamoyl-phosphate synthase small subunit: CL52_04430.
  2-Oxoglutaramate <=> 2-Oxoglutarate. 2-Oxoglutaramate + H2O <=> 2-Oxoglutarate + Ammonia (R00269, EC 3.5.1.3). Catalysed by omega-amidase: CL52_06095.
  L-Glutamate <=> D-Glutamate (R00260, EC 5.1.1.3). Catalysed by glutamate racemase: CL52_05160.
  2-Oxoglutarate <=> L-Glutamate. 2 L-Glutamate + NADP+ <=> L-Glutamine + 2-Oxoglutarate + NADPH + H+ (R00114, EC 1.4.1.13). Catalysed by glutamate synthase (NADPH) large chain: gltB; glutamate synthase (NADPH) small chain: CL52_02655.
  L-Glutamate <=> (S)-1-Pyrroline-5-carboxylate. (S)-1-Pyrroline-5-carboxylate + NAD+ + 2 H2O <=> L-Glutamate + NADH + H+ (R00707, EC 1.2.1.88). Catalysed by RHH-type transcriptional regulator, proline utilization regulon repressor / proline dehydrogenase / delta 1-pyrroline-5-carboxylate dehydrogenase: CL52_15195.
  2-Oxoglutarate <=> L-Glutamate. L-Glutamate + NAD+ + H2O <=> 2-Oxoglutarate + Ammonia + NADH + H+ (R00243, EC 1.4.1.2). Catalysed by glutamate dehydrogenase: CL52_11320.
  Glyoxylate <=> 2-Hydroxy-3-oxopropanoate. 2 Glyoxylate <=> 2-Hydroxy-3-oxopropanoate + CO2 (R00013, EC 4.1.1.47). Catalysed by tartronate-semialdehyde synthase: CL52_05470.
  (4R)-4-Hydroxy-2-oxoglutarate <=> L-erythro-4-Hydroxyglutamate. L-erythro-4-Hydroxyglutamate + 2-Oxoglutarate <=> (4R)-4-Hydroxy-2-oxoglutarate + L-Glutamate (R05052, EC 2.6.1.1). Catalysed by aspartate aminotransferase: CL52_17040.
  L-erythro-4-Hydroxyglutamate <=> L-1-Pyrroline-3-hydroxy-5-carboxylate. L-1-Pyrroline-3-hydroxy-5-carboxylate + NAD+ + 2 H2O <=> L-erythro-4-Hydroxyglutamate + NADH + H+ (R04444, EC 1.2.1.88). Catalysed by RHH-type transcriptional regulator, proline utilization regulon repressor / proline dehydrogenase / delta 1-pyrroline-5-carboxylate dehydrogenase: CL52_15195.
  L-erythro-4-Hydroxyglutamate <=> L-1-Pyrroline-3-hydroxy-5-carboxylate. L-1-Pyrroline-3-hydroxy-5-carboxylate + NADP+ + 2 H2O <=> L-erythro-4-Hydroxyglutamate + NADPH + H+ (R04445, EC 1.2.1.88). Catalysed by RHH-type transcriptional regulator, proline utilization regulon repressor / proline dehydrogenase / delta 1-pyrroline-5-carboxylate dehydrogenase: CL52_15195.
  L-erythro-4-Hydroxyglutamate <=> L-4-Hydroxyglutamate semialdehyde. L-erythro-4-Hydroxyglutamate + NADH + H+ <=> L-4-Hydroxyglutamate semialdehyde + NAD+ + H2O (R05051, EC 1.2.1.88). Catalysed by RHH-type transcriptional regulator, proline utilization regulon repressor / proline dehydrogenase / delta 1-pyrroline-5-carboxylate dehydrogenase: CL52_15195.
  Glyoxylate <=> Glycolate. Glycolate + Acceptor <=> Glyoxylate + Reduced acceptor (R00476, EC 1.1.99.14). Catalysed by glycolate dehydrogenase FAD-linked subunit: CL52_01990; glycolate dehydrogenase FAD-binding subunit: glcE; glycolate dehydrogenase iron-sulfur subunit: glcF.
  Hydroxypyruvate <=> 2-Hydroxy-3-oxopropanoate (R01394, EC 5.3.1.22). Catalysed by hydroxypyruvate isomerase: CL52_05465, CL52_14460.
  Glycine <=> L-Threonine. L-Threonine <=> Glycine + Acetaldehyde (R00751, EC 4.1.2.48). Catalysed by threonine aldolase: CL52_08780.
  Ammonia <=> Hydroxylamine. Ammonia + NAD+ + H2O <=> Hydroxylamine + NADH + H+ (R00143, EC 1.7.99.1). Catalysed by nitrite reductase (NO-forming) / hydroxylamine reductase: CL52_16885.
  Ammonia <=> Carbamoyl phosphate. ATP + Ammonia + HCO3- <=> ADP + Carbamoyl phosphate + H2O (R00150, EC 2.7.2.2). Catalysed by carbamate kinase: CL52_08855.
  Oxaloacetate <=> Pyruvate. Oxaloacetate <=> Pyruvate + CO2 (R00217, EC 4.1.1.112). Catalysed by oxaloacetate decarboxylase: CL52_17970.
  Acetate <=> Acetyl adenylate. ATP + Acetate <=> Diphosphate + Acetyl adenylate (R00316, EC 6.2.1.1). Catalysed by acetyl-CoA synthetase: CL52_12110.
  Acetyl adenylate <=> Acetyl-CoA. Acetyl adenylate + CoA <=> AMP + Acetyl-CoA (R00236, EC 6.2.1.1). Catalysed by acetyl-CoA synthetase: CL52_12110.
  Acetaldehyde <=> Acetate. Acetaldehyde + NADP+ + H2O <=> Acetate + NADPH + H+ (R00711, EC 1.2.1.-). Catalysed by aldehyde dehydrogenase: CL52_03340, CL52_09095.
  Methylphosphonate <=> alpha-D-Ribose 1-methylphosphonate 5-triphosphate. ATP + Methylphosphonate <=> alpha-D-Ribose 1-methylphosphonate 5-triphosphate + Adenine (R10185, EC 2.7.8.37). Catalysed by alpha-D-ribose 1-methylphosphonate 5-triphosphate synthase subunit PhnH: CL52_20380.
  D-Ribose 1,5-bisphosphate <=> 5-Phospho-alpha-D-ribose 1-diphosphate. D-Ribose 1,5-bisphosphate + ATP <=> 5-Phospho-alpha-D-ribose 1-diphosphate + ADP (R06836, EC 2.7.4.23). Catalysed by ribose 1,5-bisphosphokinase: CL52_20385.
  Pyruvate <=> Acetyl-CoA. Pyruvate + CoA + NAD+ <=> Acetyl-CoA + CO2 + NADH + H+ (R00209, EC 1.2.1.104). Catalysed by pyruvate dehydrogenase E1 component: aceE (CL52_18510); dihydrolipoyl dehydrogenase: CL52_08290; pyruvate dehydrogenase E2 component (dihydrolipoyllysine-residue acetyltransferase): CL52_18515.
  Pyruvate <=> (R)-Lactate. (R)-Lactate + Acceptor <=> Pyruvate + Reduced acceptor (R00297, EC 1.1.99.6). Catalysed by D-lactate dehydrogenase: CL52_16375.
  L-Cysteate <=> 3-Sulfopyruvate. L-Cysteate + 2-Oxoglutarate <=> 3-Sulfopyruvate + L-Glutamate (R02433, EC 2.6.1.1). Catalysed by aspartate aminotransferase: CL52_17040.
  D-Alanine <=> D-Alanyl-D-alanine. ATP + 2 D-Alanine <=> ADP + Orthophosphate + D-Alanyl-D-alanine (R01150, EC 6.3.2.4). Catalysed by D-alanine-D-alanine ligase: CL52_15950.
  Pyruvate <=> Mercaptopyruvate. Mercaptopyruvate + Thioredoxin <=> Hydrogen sulfide + Pyruvate + Thioredoxin disulfide (R03105, EC 2.8.1.2). Catalysed by thiosulfate/3-mercaptopyruvate sulfurtransferase: CL52_06700, CL52_18290.
  3-Sulfinylpyruvate <=> 3-Sulfino-L-alanine. 3-Sulfino-L-alanine + 2-Oxoglutarate <=> 3-Sulfinylpyruvate + L-Glutamate (R02619, EC 2.6.1.1). Catalysed by aspartate aminotransferase: CL52_17040.
  L-Cysteine + [Enzyme]-cysteine <=> [Enzyme]-S-sulfanylcysteine. [Enzyme]-cysteine + L-Cysteine <=> [Enzyme]-S-sulfanylcysteine + L-Alanine (R07460, EC 2.8.1.7). Catalysed by cysteine desulfurase: CL52_06010.
  Sulfoacetaldehyde <=> 2-Hydroxyethanesulfonate. Sulfoacetaldehyde + NADPH + H+ <=> 2-Hydroxyethanesulfonate + NADP+ (R02600, EC 1.1.1.313). Catalysed by sulfoacetaldehyde reductase: CL52_20375.
  Mercaptopyruvate <=> L-Cysteine. L-Cysteine + 2-Oxoglutarate <=> Mercaptopyruvate + Glutamate (R00896, EC 2.6.1.1). Catalysed by aspartate aminotransferase: CL52_17040.
  Phosphoenolpyruvate <=> Pyruvate. Nucleoside triphosphate + Pyruvate <=> NDP + Phosphoenolpyruvate (R02320, EC 2.7.1.40). Catalysed by pyruvate kinase: CL52_15650.
  Oxaloacetate <=> L-Aspartate. L-Aspartate + H2O + Oxygen <=> Oxaloacetate + Ammonia + Hydrogen peroxide (R00357, EC 1.4.3.16). Catalysed by L-aspartate oxidase: CL52_15295.
  Glyoxylate <=> Glycolate. Glycolate + NAD+ <=> Glyoxylate + NADH + H+ (R00717, EC 1.1.1.29). Catalysed by glycerate dehydrogenase: CL52_15805.
  2-Oxoglutarate <=> Succinyl-CoA. 2-Oxoglutarate + CoA + NAD+ <=> Succinyl-CoA + CO2 + NADH + H+ (R08549, EC 1.2.1.105). Catalysed by 2-oxoglutarate dehydrogenase E1 component: CL52_08280; dihydrolipoyl dehydrogenase: CL52_08290; 2-oxoglutarate dehydrogenase E2 component (dihydrolipoamide succinyltransferase): CL52_08285.
  D-Glutamate <=> D-Glutamine. D-Glutamine + H2O <=> D-Glutamate + Ammonia (R01579, EC 3.5.1.2). Catalysed by glutaminase: CL52_19765.
  (3S)-Citramalyl-CoA <=> Itaconyl-CoA. (3S)-Citramalyl-CoA <=> Itaconyl-CoA + H2O (R02491, EC 4.2.1.56). Catalysed by itaconyl-CoA hydratase / mesaconyl-C4 CoA hydratase: CL52_10795.
  (3S)-Citramalyl-CoA <=> (S)-2-Methylmalate. Succinyl-CoA + (S)-2-Methylmalate <=> Succinate + (3S)-Citramalyl-CoA (R03154, EC 2.8.3.22). Catalysed by itaconate CoA-transferase: CL52_10775.
  5'-Methylthioadenosine <=> 5'-S-Methyl-5'-thioinosine. 5'-Methylthioadenosine + H2O <=> 5'-S-Methyl-5'-thioinosine + Ammonia (R09660, EC 3.5.4.31). Catalysed by 5-methylthioadenosine/S-adenosylhomocysteine deaminase: CL52_07830.
  5'-S-Methyl-5'-thioinosine <=> S-Methyl-5-thio-D-ribose 1-phosphate. 5'-S-Methyl-5'-thioinosine + Orthophosphate <=> Hypoxanthine + S-Methyl-5-thio-D-ribose 1-phosphate (R09668, EC 2.4.2.44). Catalysed by 5'-methylthioinosine phosphorylase: CL52_11975.
  2-Hydroxy-2,4-pentadienoate <=> 2-Hydroxy-6-oxoocta-2,4,7-trienoate. 2-Hydroxy-6-oxoocta-2,4,7-trienoate + H2O <=> 2-Hydroxy-2,4-pentadienoate + Acrylic acid (R05362, EC 3.7.1.9). Catalysed by 2-hydroxymuconate-semialdehyde hydrolase: CL52_14705.
  2-Hydroxy-6-oxoocta-2,4,7-trienoate <=> 3-Vinylcatechol. 3-Vinylcatechol + Oxygen <=> 2-Hydroxy-6-oxoocta-2,4,7-trienoate (R05404, EC 1.13.11.2). Catalysed by catechol 2,3-dioxygenase: CL52_14695.
  2-Methylpropanoyl-CoA <=> 2-Methylprop-2-enoyl-CoA. 2-Methylpropanoyl-CoA + Acceptor <=> 2-Methylprop-2-enoyl-CoA + Reduced acceptor (R02661, EC 1.3.8.1, 1.3.8.7). Catalysed by butyryl-CoA dehydrogenase: CL52_10095; acyl-CoA dehydrogenase: CL52_09405, CL52_10790, CL52_16985.
  2-Methylprop-2-enoyl-CoA <=> (S)-3-Hydroxyisobutyryl-CoA. 2-Methylprop-2-enoyl-CoA + H2O <=> (S)-3-Hydroxyisobutyryl-CoA (R04224, EC 4.2.1.17). Catalysed by enoyl-CoA hydratase: CL52_10055; 3-hydroxyacyl-CoA dehydrogenase / enoyl-CoA hydratase / 3-hydroxybutyryl-CoA epimerase / enoyl-CoA isomerase: fadB.
  (S)-3-Hydroxyisobutyrate <=> (S)-Methylmalonate semialdehyde. (S)-3-Hydroxyisobutyrate + NAD+ <=> (S)-Methylmalonate semialdehyde + NADH + H+ (R05066, EC 1.1.1.31). Catalysed by 3-hydroxyisobutyrate dehydrogenase: CL52_10060.
  (S)-Methylmalonate semialdehyde <=> Propanoyl-CoA. (S)-Methylmalonate semialdehyde + CoA + NAD+ <=> Propanoyl-CoA + CO2 + NADH + H+ (R00935, EC 1.2.1.27). Catalysed by malonate-semialdehyde dehydrogenase (acetylating) / methylmalonate-semialdehyde dehydrogenase: CL52_02280, CL52_10050.
  (S)-Methylmalonate semialdehyde <=> L-3-Aminoisobutanoate. L-Alanine + (S)-Methylmalonate semialdehyde <=> Pyruvate + L-3-Aminoisobutanoate (R04187, EC 2.6.1.18). Catalysed by beta-alanine--pyruvate transaminase: CL52_00875.
  D-Phenylalanine <=> Phenylpyruvate. D-Phenylalanine + H2O + Quinone <=> Phenylpyruvate + Ammonia + Hydroquinone (R01374, EC 1.4.5.1). Catalysed by D-amino-acid dehydrogenase: CL52_02230, CL52_20285.
  Phenylpyruvate <=> 2-Hydroxyphenylacetate. Phenylpyruvate + Oxygen <=> 2-Hydroxyphenylacetate + CO2 (R01372, EC 1.13.11.27). Catalysed by 4-hydroxyphenylpyruvate dioxygenase: CL52_17100.
  L-Phenylalanine <=> 2-Phenylacetamide. L-Phenylalanine + Oxygen <=> 2-Phenylacetamide + CO2 (R00698, EC 1.11.1.21). Catalysed by catalase-peroxidase: CL52_10955.
  L-Phenylalanine <=> L-Tyrosine. Tetrahydrobiopterin + L-Phenylalanine + Oxygen <=> Dihydrobiopterin + L-Tyrosine + H2O (R01795, EC 1.14.16.1). Catalysed by phenylalanine-4-hydroxylase: phhA (CL52_17030).
  4-Coumaryl alcohol <=> p-Hydroxyphenyl lignin (R04007, EC 1.11.1.21). Catalysed by catalase-peroxidase: CL52_10955.
  Coniferyl alcohol <=> Guaiacyl lignin (R02596, EC 1.11.1.21). Catalysed by catalase-peroxidase: CL52_10955.
  Sinapyl alcohol <=> Syringyl lignin (R03919, EC 1.11.1.21). Catalysed by catalase-peroxidase: CL52_10955.
  Itaconate <=> Itaconyl-CoA. ATP + Itaconate + CoA <=> ADP + Orthophosphate + Itaconyl-CoA (R02404, EC 6.2.1.5). Catalysed by succinyl-CoA synthetase alpha subunit: CL52_08300; succinyl-CoA synthetase beta subunit: sucC.
  Itaconate <=> Itaconyl-CoA. Succinyl-CoA + Itaconate <=> Succinate + Itaconyl-CoA (R02407, EC 2.8.3.-). Catalysed by itaconate CoA-transferase: CL52_10775.
  GTP <=> GMP. GTP + H2O <=> GMP + Diphosphate (R00426, EC 3.6.1.9). Catalysed by nucleoside triphosphate diphosphatase: CL52_07075.
  GTP <=> Guanosine 3'-diphosphate 5'-triphosphate. ATP + GTP <=> AMP + Guanosine 3'-diphosphate 5'-triphosphate (R00429, EC 2.7.6.5). Catalysed by GTP pyrophosphokinase: relA (CL52_07070); GTP diphosphokinase / guanosine-3',5'-bis(diphosphate) 3'-diphosphatase: CL52_02115.
  Guanosine 3'-diphosphate 5'-triphosphate <=> Guanosine 3',5'-bis(diphosphate). Guanosine 3'-diphosphate 5'-triphosphate + H2O <=> Guanosine 3',5'-bis(diphosphate) + Orthophosphate (R03409, EC 3.6.1.11, 3.6.1.40). Catalysed by exopolyphosphatase / guanosine-5'-triphosphate,3'-diphosphate pyrophosphatase: CL52_02535.
  Guanosine 3',5'-bis(diphosphate) <=> GDP. Guanosine 3',5'-bis(diphosphate) + H2O <=> GDP + Diphosphate (R00336, EC 3.1.7.2). Catalysed by GTP diphosphokinase / guanosine-3',5'-bis(diphosphate) 3'-diphosphatase: CL52_02115.
  GDP <=> GTP. GTP + Pyruvate <=> GDP + Phosphoenolpyruvate (R00430, EC 2.7.1.40). Catalysed by pyruvate kinase: CL52_15650.
  GTP <=> 3',5'-Cyclic GMP. GTP <=> 3',5'-Cyclic GMP + Diphosphate (R00434, EC 4.6.1.1). Catalysed by adenylate cyclase: CL52_07660.
  Guanine <=> GMP. GMP + Diphosphate <=> Guanine + 5-Phospho-alpha-D-ribose 1-diphosphate (R01229, EC 2.4.2.22, 2.4.2.8). Catalysed by hypoxanthine phosphoribosyltransferase: CL52_05180; xanthine phosphoribosyltransferase: CL52_02255.
  Xanthine <=> Xanthosine 5'-phosphate. Xanthosine 5'-phosphate + Diphosphate <=> Xanthine + 5-Phospho-alpha-D-ribose 1-diphosphate (R02142, EC 2.4.2.22, 2.4.2.8). Catalysed by hypoxanthine phosphoribosyltransferase: CL52_05180; xanthine phosphoribosyltransferase: CL52_02255.
  Xanthosine 5'-phosphate <=> Xanthosine. Xanthosine 5'-phosphate + H2O <=> Xanthosine + Orthophosphate (R02719, EC 3.1.3.5). Catalysed by 5'/3'-nucleotidase: CL52_12840.
  Xanthosine <=> Xanthine. Xanthosine + Orthophosphate <=> Xanthine + alpha-D-Ribose 1-phosphate (R02297, EC 2.4.2.1). Catalysed by purine/pyrimidine-nucleoside phosphorylase: CL52_08245.
  dGTP <=> dGMP. dGTP + H2O <=> dGMP + Diphosphate (R01855, EC 3.6.1.-). Catalysed by XTP/dITP diphosphohydrolase: CL52_19090.
  dGTP <=> Deoxyguanosine. dGTP + H2O <=> Deoxyguanosine + Triphosphate (R01856, EC 3.1.5.1). Catalysed by dGTPase: CL52_11275, CL52_12775.
  Deoxyguanosine <=> dGMP. dGMP + H2O <=> Deoxyguanosine + Orthophosphate (R01968, EC 3.1.3.5). Catalysed by 5'/3'-nucleotidase: CL52_12840.
  GTP <=> dGTP. GTP + Formate <=> dGTP + CO2 + H2O (R11633, EC 1.1.98.6). Catalysed by ribonucleoside-triphosphate reductase (formate): CL52_04325.
  Dihydrofolate <=> Folate. Dihydrofolate + NAD+ <=> Folate + NADH + H+ (R02235, EC 1.5.1.3). Catalysed by dihydrofolate reductase: CL52_01500.
  Folate <=> Tetrahydrofolate. Tetrahydrofolate + 2 NAD+ <=> Folate + 2 NADH + 2 H+ (R00937, EC 1.5.1.3). Catalysed by dihydrofolate reductase: CL52_01500.
  Tetrahydrofolate <=> 10-Formyltetrahydrofolate. 10-Formyltetrahydrofolate + H2O <=> Formate + Tetrahydrofolate (R00944, EC 3.5.1.10). Catalysed by formyltetrahydrofolate deformylase: CL52_15595.
  Folinic acid <=> 5,10-Methenyltetrahydrofolate. ATP + Folinic acid + H+ <=> ADP + Orthophosphate + 5,10-Methenyltetrahydrofolate (R02301, EC 6.3.3.2). Catalysed by 5-formyltetrahydrofolate cyclo-ligase: CL52_01215.
  Tetrahydrofolate <=> 10-Formyltetrahydrofolate. L-Methionyl-tRNA + 10-Formyltetrahydrofolate <=> Tetrahydrofolate + N-Formylmethionyl-tRNA (R03940, EC 2.1.2.9). Catalysed by methionyl-tRNA formyltransferase: fmt (CL52_00105).
  Tetrahydrofolate <=> 5,10-Methenyltetrahydrofolate. 5'-Phosphoribosylglycinamide + 5,10-Methenyltetrahydrofolate + H2O <=> 5'-Phosphoribosyl-N-formylglycinamide + Tetrahydrofolate (R04326, EC 2.1.2.2). Catalysed by phosphoribosylglycinamide formyltransferase 1: CL52_13960.
  Folate <=> Tetrahydrofolate. Tetrahydrofolate + 2 NADP+ <=> Folate + 2 NADPH + 2 H+ (R00940, EC 1.5.1.3). Catalysed by dihydrofolate reductase: CL52_01500.
  Dihydrofolate <=> Folate. Dihydrofolate + NADP+ <=> Folate + NADPH + H+ (R02236, EC 1.5.1.3). Catalysed by dihydrofolate reductase: CL52_01500.
  L-Methionine <=> Methanethiol. O-Acetyl-L-homoserine + Methanethiol <=> L-Methionine + Acetate (R00651, EC 2.5.1.49). Catalysed by O-acetylhomoserine (thiol)-lyase: CL52_02690.
  Thiosulfate <=> Sulfite. Thiosulfate + Cyanide ion <=> Sulfite + Thiocyanate (R01931, EC 2.8.1.1). Catalysed by thiosulfate/3-mercaptopyruvate sulfurtransferase: CL52_06700, CL52_18290; thiosulfate sulfurtransferase: CL52_02815; thiosulfate sulfurtransferase: CL52_12100.
  P1,P4-Bis(5'-adenosyl)tetraphosphate <=> ADP. P1,P4-Bis(5'-adenosyl)tetraphosphate + H2O <=> 2 ADP (R00125, EC 3.6.1.41). Catalysed by bis(5'-nucleosyl)-tetraphosphatase (symmetrical): CL52_02820.
  AMP <=> Adenine. AMP + H2O <=> Adenine + D-Ribose 5-phosphate (R00182, EC 3.2.2.4). Catalysed by AMP nucleosidase: CL52_18015; pyrimidine/purine-5'-nucleotide nucleosidase: CL52_20085.
  Adenosine <=> Adenine. Adenosine + Orthophosphate <=> Adenine + alpha-D-Ribose 1-phosphate (R01561, EC 2.4.2.1). Catalysed by purine-nucleoside/S-methyl-5'-thioadenosine phosphorylase / adenosine deaminase: CL52_03530; purine/pyrimidine-nucleoside phosphorylase: CL52_08245.
  AMP <=> Adenine. AMP + Diphosphate <=> Adenine + 5-Phospho-alpha-D-ribose 1-diphosphate (R00190, EC 2.4.2.7). Catalysed by adenine phosphoribosyltransferase: CL52_08060.
  ATP <=> AMP. ATP + H2O <=> AMP + Diphosphate (R00087, EC 3.6.1.9). Catalysed by nucleoside triphosphate diphosphatase: CL52_07075.
  ATP <=> 3',5'-Cyclic AMP. ATP <=> 3',5'-Cyclic AMP + Diphosphate (R00089, EC 4.6.1.1). Catalysed by adenylate cyclase: CL52_07660.
  3',5'-Cyclic AMP <=> AMP. 3',5'-Cyclic AMP + H2O <=> AMP (R00191, EC 3.1.4.53). Catalysed by 3',5'-cyclic-AMP phosphodiesterase: CL52_18355.
  dATP <=> dADP. dATP + Pyruvate <=> dADP + Phosphoenolpyruvate (R01138, EC 2.7.1.40). Catalysed by pyruvate kinase: CL52_15650.
  dADP <=> dAMP. ATP + dAMP <=> ADP + dADP (R01547, EC 2.7.4.3). Catalysed by adenylate kinase: CL52_06300.
  dAMP <=> Deoxyadenosine. dAMP + H2O <=> Deoxyadenosine + Orthophosphate (R02088, EC 3.1.3.5). Catalysed by 5'/3'-nucleotidase: CL52_12840.
  ATP <=> dATP. ATP + Formate <=> dATP + CO2 + H2O (R11634, EC 1.1.98.6). Catalysed by ribonucleoside-triphosphate reductase (formate): CL52_04325.
  Sulfite <=> Hydrogen sulfide. Sulfite + 3 NADH + 3 H+ <=> Hydrogen sulfide + 3 NAD+ + 3 H2O (R10146). Catalysed by anaerobic sulfite reductase subunit B: CL52_01710.
  Cob(I)yrinate a,c diamide <=> Adenosyl cobyrinate a,c diamide. Cob(I)yrinate a,c diamide + ATP <=> Adenosyl cobyrinate a,c diamide + Triphosphate (R05220, EC 2.5.1.17). Catalysed by cob(I)alamin adenosyltransferase: CL52_05260, CL52_17385.
  1-(5'-Phosphoribosyl)-5-amino-4-imidazolecarboxamide <=> 5-Amino-4-imidazolecarboxyamide. 1-(5'-Phosphoribosyl)-5-amino-4-imidazolecarboxamide + Diphosphate <=> 5-Amino-4-imidazolecarboxyamide + 5-Phospho-alpha-D-ribose 1-diphosphate (R04378, EC 2.4.2.7). Catalysed by adenine phosphoribosyltransferase: CL52_08060.
  Hypoxanthine <=> Adenine. Adenine + H2O <=> Hypoxanthine + Ammonia (R01244, EC 3.5.4.2). Catalysed by adenine deaminase: CL52_17305.
  IMP <=> Hypoxanthine. IMP + Diphosphate <=> Hypoxanthine + 5-Phospho-alpha-D-ribose 1-diphosphate (R01132, EC 2.4.2.8). Catalysed by hypoxanthine phosphoribosyltransferase: CL52_05180.
